One subsystem of Results_151006_Aerobic_0.25_iMM904_NADcorrected_1127_FTHFLm_g (tlawrence3/Tasmanian-Devil), a genome-scale metabolic model of Saccharomyces cerevisiae S288C: 26 reactions and 17 genes.
The model file names no subsystems; reactions are grouped by the subsystem or pathway that their identifiers have in BiGG, VMH, KEGG or MetaCyc, so a group may be only a fragment of its pathway.

- chorismate → 4_Hydroxybenzoate + Pyruvate in the cytosol. Chorismate pyruvate lyase (EC 4.1.3.40), no gene assigned.
- ATP + Dihydropteroate + L_Glutamate → ADP + 7 8 Dihydrofolate + H + Phosphate in the cytosol. Dihydrofolate synthase (EC 6.3.2.12, 6.3.2.17), no gene assigned.
- ATP + L_Cysteine + L_Glutamate → ADP + gamma L Glutamyl L cysteine + H + Phosphate in the cytosol. Gamma-glutamylcysteine synthetase (EC 6.3.2.2), encoded by GSH1 [YJL101C].
- ATP + gamma L Glutamyl L cysteine + Glycine → ADP + Reduced_glutathione + H + Phosphate in the cytosol. Glutathione synthetase (EC 6.3.2.3), encoded by GSH2 [YOL049W].
- GTP + H2O → 2 Amino 4 hydroxy 6 erythro 1 2 3 trihydroxypropyl dihydropteridine triphosphate + Formate + H in the cytosol. GTP cyclohydrolase I (EC 3.5.4.16), encoded by FOL2 [YGR267C].
- 2 Amino 4 hydroxy 6 erythro 1 2 3 trihydroxypropyl dihydropteridine triphosphate + H2O → Dihydroneopterin_monophosphate + H + Diphosphate in the cytosol. Dihydroneopterin triphosphate pyrophosphatase (EC 3.6.1.67), no gene assigned.
- Dihydroneopterin_monophosphate + H2O → Dihydroneopterin + Phosphate in the cytosol. Dihydroneopterin monophosphate dephosphorylase (EC 3.6.1, 3.6.1.-), encoded by GET3 [YDL100C].
- Isopentenyl_diphosphate ⇌ Dimethylallyl_diphosphate in the cytosol. Isopentenyl-diphosphate D-isomerase (EC 5.3.3.2), encoded by IDI1 [YPL117C].
- Dimethylallyl_diphosphate + Isopentenyl_diphosphate → Geranyl_diphosphate + Diphosphate in the cytosol. Dimethylallyltranstransferase (EC 2.5.1.1), encoded by ERG20 [YJL167W].
- Geranyl_diphosphate + Isopentenyl_diphosphate → Farnesyl_diphosphate + Diphosphate in the cytosol. Geranyltranstransferase (EC 2.5.1.10), encoded by ERG20 [YJL167W].
- ATP + NAD+ → ADP + H + NADP+ in the cytosol. NAD kinase (EC 2.7.1.23), encoded by UTR1 [YJR049C] or YEF1 [YEL041W] or POS5 [YPL188W].
- H2O + NADP+ → NAD+ + Phosphate in the cytosol. NADP phosphatase (EC 3.1.3.-, 3.1.3.1, 3.1.3.2), no gene assigned.
- ATP + R Pantothenate → D 4 Phosphopantothenate + ADP + H in the cytosol. Pantothenate kinase (EC 2.7.1.33), encoded by CAB1 [YDR531W].
- D 4 Phosphopantothenate + CTP + L_Cysteine → N R 4 Phosphopantothenoyl L cysteine + CMP + H + Diphosphate in the cytosol. Phosphopantothenate-cysteine ligase (EC 6.3.2.5), no gene assigned.
- N R 4 Phosphopantothenoyl L cysteine + H → CO2 + Pantetheine 4 phosphate in the cytosol. Phosphopantothenoylcysteine decarboxylase (EC 4.1.1.36), no gene assigned.
- ATP + H + Pantetheine 4 phosphate → Dephospho_CoA + Diphosphate in the cytosol. Pantetheine-phosphate adenylyltransferase (EC 2.7.7.3), no gene assigned.
- ATP + Dephospho_CoA → ADP + Coenzyme_A + H in the cytosol. Dephospho-CoA kinase (EC 2.7.1.24), no gene assigned.
- 2 5 Amino 4 oxopentanoate → 2 H2O + H + Porphobilinogen in the cytosol. Porphobilinogen synthase (EC 4.2.1.24), encoded by HEM2 [YGL040C].
- H2O + 4 Porphobilinogen → Hydroxymethylbilane + 4 Ammonium in the cytosol. Hydroxymethylbilane synthase (EC 2.5.1.61, 4.3.1.8), encoded by HEM3 [YDL205C].
- Hydroxymethylbilane → H2O + Uroporphyrinogen_III in the cytosol. Uroporphyrinogen-III synthase (EC 4.2.1.75), encoded by HEM4 [YOR278W].
- 4 H + Uroporphyrinogen_III → 4 CO2 + Coproporphyrinogen_III in the cytosol. Uroporphyrinogen decarboxylase (uroporphyrinogen III) (EC 4.1.1.37), encoded by HEM12 [YDR047W].
- Coproporphyrinogen_III + 2 H + O2 → 2 CO2 + 2 H2O + Protoporphyrinogen_IX in the cytosol. Coproporphyrinogen oxidase (O2 required) (EC 1.3.3.3), encoded by HEM13 [YDR044W].
- ATP + Riboflavin → ADP + FMN + H in the cytosol. Riboflavin kinase (EC 2.7.1.26), encoded by FMN1 [YDR236C].
- ATP + FMN + H → FAD + Diphosphate in the cytosol. FMN adenylyltransferase (EC 2.7.7.2), encoded by FAD1 [YDL045C].
- H2O + Pyridoxamine 5 phosphate → Phosphate + Pyridoxamine in the cytosol. Hypothetical enyme (EC 3.1.3.74), no gene assigned.
- ATP + Pyridoxamine → ADP + H + Pyridoxamine 5 phosphate in the cytosol. Pyridoxamine kinase (EC 2.7.1.35), no gene assigned.

Genes: HEM13, ERG20, GET3, FAD1, GSH1, GSH2, FOL2, HEM3, IDI1, UTR1, YEF1, POS5, CAB1, HEM2, FMN1, HEM4, HEM12

Subsystem: Cofactor and Prosthetic Group Biosynthesis